EMBL GEMs Alcaligenes faecalis ZD02: Membrane bioenergetics
Organism: Alcaligenes faecalis ZD02
3 reactions and 1 gene.
The model file names no subsystems; reactions are grouped by the subsystem or pathway that their identifiers have in BiGG, VMH, KEGG or MetaCyc, so a group may be only a fragment of its pathway.

- FMN + H+ + NADPH -> NADP+ + Flavin mononucleotide reduced in the cytosol. FMN reductase  NADPH dependent, no gene assigned.
- H+ + NADH + Menaquinone 7 -> NAD+ + Menaquinol 7 in the cytosol. NADH dehydrogenase  Menaquinone 7  no proton, encoded by UZ73_RS15990 [WP_045931679_1].
- 2 H+ [cytosol] + Nitrate [cytosol] + Menaquinol 7 [cytosol] -> H2O [cytosol] + Nitrite [cytosol] + 2 H+ [extracellular space] + Menaquinone 7 [cytosol]. Nitrate reductase, no gene assigned.